One subsystem of AGORA2 Escherichia coli KTE43, a genome-scale metabolic model of Escherichia coli KTE43, version 2.01: 13 reactions and 7 genes.

reaction | equation | compartment | EC | gene rule | PMID
N-Acetyl-D-galactosaminyl-(N-acetylneuraminyl)-D-galactosyl-D-glucosylceramide Hydrolase | N-Acetyl-D-galactosaminyl-1,4-beta-N-acetylneuraminyl-2,3-alpha-D- galactosyl-1,4-beta-D-glucosylceramide + H2O ⇌ N-acetylneuraminate + GA2 | cytosol | - | WP_000871488.1 | -
(N-Acetylneuraminyl)-D-galactosyl-D-glucosylceramide hydrolase | beta-D-Galactosyl-1,4-beta-D-glucosylceramide + N-acetylneuraminate ⇌ alpha-N-acetylneuraminosyl-(2->3)-beta-D-galactosyl-(1->4)-beta-D-glucosylceramide(1-) + H2O | cytosol | - | WP_000871488.1 | -
beta-D-Galactosyl-1,4-beta-D-glucosylceramide galactohydrolase | beta-D-Galactosyl-1,4-beta-D-glucosylceramide + H2O ⇌ D-Galactose + D-glucosyl-N-acylsphingosine | cytosol | - | WGG_RS21030 | -
beta-D-Galactosyl-1,4-beta-D-glucosylceramide galactohydrolase | beta-D-Galactosyl-1,4-beta-D-glucosylceramide + H2O ⇌ beta D-Galactose + D-glucosyl-N-acylsphingosine | cytosol | - | WGG_RS21030 | -
Phosphatidate Phosphatase | ceramide 1-phosphate(2-) + H2O → N-acylsphingosine + phosphate | cytosol | 3.1.3.4 | WP_001350296.1 | -
Sphingomyelin Synthase (Homo Sapiens) | N-acylsphingosine + Phosphatidylcholine → diglyceride + sphingomyelin betaine | cytosol | - | WP_000461633.1 | -
Sphingomyelin Phosphodiesterase | H2O + sphingomyelin betaine → choline phosphate(1-) + N-acylsphingosine + H+ | cytosol | 3.1.4.12 | WGG_RS01110 | -
S-Adenosyl-L-Methionine:Phosphodimethylethanolamine N-Methyltransferase | Phosphodimethylethanolamine + S-Adenosyl-L-methionine ⇌ S-Adenosyl-L-homocysteine + choline phosphate(1-) | cytosol | 2.1.1.103 | WP_000139091.1 | -
S-Adenosyl-L-Methionine:Methylethanolamine Phosphate N-Methyltransferase | N-methylethanolaminium phosphate(1-) + S-Adenosyl-L-methionine ⇌ Phosphodimethylethanolamine + S-Adenosyl-L-homocysteine + 2 H+ | cytosol | 2.1.1.103 | WP_000139091.1 | -
Phosphatidate Phosphatase | H2O + sphingosine 1-phosphate(1-) → phosphate + sphingosine(1+) | cytosol | 3.1.3.4 | WP_001350296.1 | -
Sialidase, Cytosol (Neu2) | N-acetylneuraminosyl-D-galactosyl-N-acetyl-D-galactosaminyl-(N-acetylneuraminosyl)-D-galactosyl-D-glucosylceramide dianion + H2O → N-acetylneuraminate + ganglioside GM1 | cytosol | - | WP_000871488.1 | -
Serine C-Palmitoyltransferase | H+ + Palmitoyl-CoA (n-C16:0CoA) + L-serine → (2S)-1-hydroxy-3-oxooctadecan-2-aminium + CO2 + CoA | cytosol | 2.3.1.50 | WP_000184858.1 | -
3-Sn-Phosphatidate Phosphohydrolase Sphingolipid Metabolism | H2O + (2S,3R)-2-azaniumyl-3-hydroxyoctadecyl phosphate → phosphate + sphinganine(1+) | cytosol | 3.1.3.4 | WP_001350296.1 | -

Subsystem: Sphingolipid metabolism